LNT-DEGRADATION in an organism or community that the file does not name
Subsystem of Oscillatoria-nigro-viridis (paromita98/RECONSTRUCTION-OF-GENOME-SCALE-METABOLIC-MODEL), a genome-scale metabolic model of an organism or community that the file does not name. It holds 7 reactions and 7 genes.

1. ATP phosphohydrolase (disaccharide-importing) (rxn05598_c0), EC 3.6.3.18, 7.5.2.2
   H2O [cytosol] + ATP [cytosol] + LACT [extracellular space] -> Phosphate [cytosol] + H+ [cytosol] + ADP [cytosol] + LACT [cytosol]
   Genes: NC_019729_1_4517445_4516327 or NC_019729_1_5408864_5409931 or NC_019729_1_5669595_5670575 or NC_019729_1_5794789_5793791 or NC_019729_1_6264004_6262871

2. ATP phosphohydrolase (disaccharide-importing) (rxn05608_c0), EC 7.5.2.1, 3.6.3.19
   H2O [cytosol] + ATP [cytosol] + Amylotriose [extracellular space] -> Phosphate [cytosol] + H+ [cytosol] + ADP [cytosol] + Amylotriose [cytosol]
   Genes: NC_019729_1_4517445_4516327 or NC_019729_1_5408864_5409931 or NC_019729_1_5669595_5670575 or NC_019729_1_5794789_5793791 or NC_019729_1_6264004_6262871

3. ATP phosphohydrolase (disaccharide-importing) (rxn10833_c0), EC 3.6.3.18
   H2O [cytosol] + ATP [cytosol] + Maltoheptaose [extracellular space] -> Phosphate [cytosol] + H+ [cytosol] + ADP [cytosol] + Maltoheptaose [cytosol]
   Genes: NC_019729_1_4517445_4516327 or NC_019729_1_5408864_5409931 or NC_019729_1_5669595_5670575 or NC_019729_1_5794789_5793791 or NC_019729_1_6264004_6262871 or NC_019729_1_6894340_6895770

4. ATP phosphohydrolase (disaccharide-importing) (rxn10839_c0), EC 3.6.3.18
   H2O [cytosol] + ATP [cytosol] + TRHL [extracellular space] -> Phosphate [cytosol] + H+ [cytosol] + ADP [cytosol] + TRHL [cytosol]
   Genes: NC_019729_1_4517445_4516327 or NC_019729_1_5405424_5406527 or NC_019729_1_5408864_5409931 or NC_019729_1_5669595_5670575 or NC_019729_1_5794789_5793791 or NC_019729_1_6264004_6262871 or NC_019729_1_6894340_6895770

5. ATP phosphohydrolase (disaccharide-importing) (rxn18552_c0), EC 3.6.3.18
   H2O [cytosol] + ATP [cytosol] + Stachyose [extracellular space] -> Phosphate [cytosol] + H+ [cytosol] + ADP [cytosol] + Stachyose [cytosol]
   Genes: NC_019729_1_4517445_4516327 or NC_019729_1_5408864_5409931 or NC_019729_1_5669595_5670575 or NC_019729_1_5794789_5793791 or NC_019729_1_6264004_6262871 or NC_019729_1_6894340_6895770

6. ATP phosphohydrolase (lbeta-lactose importing) (rxn90005_c0), EC 3.6.3.18, 7.5.2.2
   H2O [cytosol] + ATP [cytosol] + beta-Lactose [extracellular space] -> Phosphate [cytosol] + H+ [cytosol] + ADP [cytosol] + beta-Lactose [cytosol]
   Genes: NC_019729_1_4517445_4516327 or NC_019729_1_5408864_5409931 or NC_019729_1_5669595_5670575 or NC_019729_1_5794789_5793791 or NC_019729_1_6264004_6262871

7. Lacto-N-biose ABC transporter (rxn90009_c0), EC 3.6.3.18, 7.5.2.2
   H2O [cytosol] + ATP [cytosol] + Lacto-N-biose [extracellular space] -> Phosphate [cytosol] + H+ [cytosol] + ADP [cytosol] + Lacto-N-biose [cytosol]
   Genes: NC_019729_1_4517445_4516327 or NC_019729_1_5408864_5409931 or NC_019729_1_5669595_5670575 or NC_019729_1_5794789_5793791 or NC_019729_1_6264004_6262871